Cardiolipin Biosynthesis CL(a-13:0/15:0/22:0/22:0) (SMP0232106)

Organism: Homo sapiens
Category: Metabolite Pathway / Metabolic

Summary
Cardiolipin (CL) is an important component of the inner mitochondrial membrane where it constitutes about 20% of the total lipid composition. It is essential for the optimal function of numerous enzymes that are involved in mitochondrial energy metabolism (Wikipedia). Cardiolipin biosynthesis occurs mainly in the mitochondria, but there also exists an alternative synthesis route for CDP-diacylglycerol that takes place in the endoplasmic reticulum. This second route may supplement this pathway. All membrane-localized enzymes are coloured dark green in the image. First, dihydroxyacetone phosphate (or glycerone phosphate) from glycolysis is used by the cytosolic enzyme glycerol-3-phosphate dehydrogenase [NAD(+)] to synthesize sn-glycerol 3-phosphate. Second, the mitochondrial outer membrane enzyme glycerol-3-phosphate acyltransferase esterifies an acyl-group to the sn-1 position of sn-glycerol 3-phosphate to form 1-acyl-sn-glycerol 3-phosphate (lysophosphatidic acid or LPA). Third, the enzyme 1-acyl-sn-glycerol-3-phosphate acyltransferase converts LPA into phosphatidic acid (PA or 1,2-diacyl-sn-glycerol 3-phosphate) by esterifying an acyl-group to the sn-2 position of the glycerol backbone. PA is then transferred to the inner mitochondrial membrane to continue cardiolipin synthesis. Fourth, magnesium-dependent phosphatidate cytidylyltransferase catalyzes the conversion of PA into CDP-diacylglycerol. Fifth, CDP-diacylglycerol--glycerol-3-phosphate 3-phosphatidyltransferase synthesizes phosphatidylglycerophosphate (PGP). Sixth, phosphatidylglycerophosphatase and protein-tyrosine phosphatase dephosphorylates PGP to form phosphatidylglycerol (PG). Last, cardiolipin synthase catalyzes the synthesis of cardiolipin by transferring a phosphatidyl group from a second CDP-diacylglycerol to PG. It requires a divalent metal cation cofactor.

Reactions among these elements
1. Dihydroxyacetone phosphate + NADH => Glycerol 3-phosphate + NAD; enzyme: Glycerol-3-phosphate dehydrogenase [NAD(+)], cytoplasmic (GPD1)
2. Anteisotridecanoyl-CoA + Glycerol 3-phosphate => Coenzyme A + LysoPA(a-13:0/0:0); enzyme: Glycerol-3-phosphate acyltransferase (GPAM)

Proteins
Glycerol-3-phosphate dehydrogenase [NAD(+)], cytoplasmic (GPD1, P21695); 1-Acyl-sn-glycerol-3-phosphate acyltransferase epsilon (AGPAT5, Q9NUQ2); Phosphatidate cytidylyltransferase 2 (CDS2, O95674); CDP-diacylglycerol--glycerol-3-phosphate 3-phosphatidyltransferase, mitochondrial (PGS1, Q32NB8); Phosphatidylglycerophosphatase and protein-tyrosine phosphatase 1 (PTPMT1, Q8WUK0); Cardiolipin synthase (CRLS1, Q9UJA2); Glycerol-3-phosphate acyltransferase

Genes in the diagram
GPAM

Metabolites
Anteisotridecanoyl-CoA; CDP-DG(22:0/22:0); Coenzyme A; Cytidine monophosphate; Cytidine triphosphate; Dihydroxyacetone phosphate; Glycerol 3-phosphate; Hydrogen Ion; LysoPA(a-13:0/0:0); NAD; NADH; Pentadecanoyl-CoA; PG(16:0/16:0); Phosphate; Pyrophosphate; Water

References
PMID 16678169, PMID 21173190, PMID 22409430, PMID 16460752, PMID 24549054, PMID 7772607, PMID 14702039, PMID 17974005